One subsystem of AGORA2 Streptococcus pneumoniae GA16242, a genome-scale metabolic model of Streptococcus pneumoniae GA16242, version 2.01: 8 reactions and 10 genes.

- chorismate + L-glutamine => anthranilate + L-glutamate + proton + Pyruvate in the cytosol. anthranilate synthase (EC 4.1.3.27), encoded by 760780.3.1747_1.peg. MetaNetX MNXR32743.
- anthranilate + 5-Phospho-alpha-D-ribose 1-diphosphate => Diphosphate + N-(5-Phospho-D-ribosyl)anthranilate in the cytosol. anthranilate phosphoribosyltransferase (EC 2.4.2.18), encoded by 760780.3.1745_5.peg. MetaNetX MNXR68365.
- N-(5-Phospho-D-ribosyl)anthranilate <=> 1-(2-Carboxyphenylamino)-1-deoxy-D-ribulose 5-phosphate in the cytosol. phosphoribosylanthranilate isomerase (EC 5.3.1.24), encoded by 760780.3.1743_6.peg. MetaNetX MNXR4422.
- 1-(2-Carboxyphenylamino)-1-deoxy-D-ribulose 5-phosphate + proton => C-(3-Indolyl)-glycerol 3-phosphate + Carbon dioxide + Water in the cytosol. indole-3-glycerol-phosphate synthase (EC 4.1.1.48), encoded by 760780.3.1744_9.peg. MetaNetX MNXR3091.
- C-(3-Indolyl)-glycerol 3-phosphate + L-serine => Glyceraldehyde 3-phosphate + Water + L-tryptophan in the cytosol. tryptophan synthase (indoleglycerol phosphate) (EC 4.2.1.20), encoded by 760780.3.1741_10.peg or 760780.3.1742_11.peg. MetaNetX MNXR7565.
- C-(3-Indolyl)-glycerol 3-phosphate <=> Glyceraldehyde 3-phosphate + Indole in the cytosol. (1S,2R)-1-C-(indol-3-yl)glycerol 3-phosphate (EC 4.2.1.20), encoded by SPAR39_RS11405 and SPAR39_RS11410. MetaNetX MNXR9546.
- Indole + L-serine => Water + L-tryptophan in the cytosol. tryptophan synthase (indole) (EC 4.2.1.122, 4.2.1.20), encoded by SPAR39_RS11410 and SPAR39_RS11405.
- chorismate + Ammonium => anthranilate + Water + proton + Pyruvate in the cytosol. anthranilate synthase 2 (EC 4.1.3.27), encoded by SPAR39_RS11430 and SPAR39_RS11435. MetaNetX MNXR81688.

Subsystem: Tryptophan metabolism